Pathway: Valine, leucine and isoleucine biosynthesis - Campylobacter jejuni subsp. jejuni PT14
KEGG pathway cjp00290
Organism: Campylobacter jejuni subsp. jejuni PT14 (Prokaryotes > Bacteria > Campylobacterota > Campylobacter)
The steps and any description are KEGG's general ones. This genome's genes are matched to them by orthology.
Class: Metabolism > Amino acid metabolism

[Valine/isoleucine biosynthesis, pyruvate => valine / 2-oxobutanoate => isoleucine (module M00019, complete in this genome)]
1. Pyruvate => (S)-2-Acetolactate. (S)-2-Acetolactate + CO2 <=> 2 Pyruvate (R00226, EC 2.2.1.6). Catalysed by acetolactate synthase I/II/III large subunit: A911_02800; acetolactate synthase I/III small subunit: ilvH (A911_02805).
2. (S)-2-Acetolactate <=> 3-Hydroxy-3-methyl-2-oxobutanoic acid (R05071, EC 1.1.1.86). Catalysed by ketol-acid reductoisomerase: A911_03085.
3. 3-Hydroxy-3-methyl-2-oxobutanoic acid <=> (R)-2,3-Dihydroxy-3-methylbutanoate. (R)-2,3-Dihydroxy-3-methylbutanoate + NADP+ <=> 3-Hydroxy-3-methyl-2-oxobutanoic acid + NADPH + H+ (R04440, EC 1.1.1.86). Catalysed by ketol-acid reductoisomerase: A911_03085.
Alternative to steps 2-3: (S)-2-Acetolactate => (R)-2,3-Dihydroxy-3-methylbutanoate. (R)-2,3-Dihydroxy-3-methylbutanoate + NADP+ <=> (S)-2-Acetolactate + NADPH + H+ (R04439, EC 1.1.1.86). Catalysed by ketol-acid reductoisomerase: A911_03085.
4. (R)-2,3-Dihydroxy-3-methylbutanoate => 3-Methyl-2-oxobutanoic acid. (R)-2,3-Dihydroxy-3-methylbutanoate <=> 3-Methyl-2-oxobutanoic acid + H2O (R04441, EC 4.2.1.9). Catalysed by dihydroxy-acid dehydratase: A911_00060.
5. 3-Methyl-2-oxobutanoic acid => L-Valine. L-Valine + 2-Oxoglutarate <=> 3-Methyl-2-oxobutanoic acid + L-Glutamate (R01214, EC 2.6.1.42). Catalysed by branched-chain amino acid aminotransferase: A911_01300.
6. New starting compound: 2-Oxobutanoate => (S)-2-Aceto-2-hydroxybutanoate. Pyruvate + 2-Oxobutanoate <=> (S)-2-Aceto-2-hydroxybutanoate + CO2 (R08648, EC 2.2.1.6). Catalysed by acetolactate synthase I/II/III large subunit: A911_02800; acetolactate synthase I/III small subunit: ilvH.
7. (S)-2-Aceto-2-hydroxybutanoate <=> (R)-3-Hydroxy-3-methyl-2-oxopentanoate (R05069, EC 1.1.1.86). Catalysed by ketol-acid reductoisomerase: A911_03085.
8. (R)-3-Hydroxy-3-methyl-2-oxopentanoate <=> (R)-2,3-Dihydroxy-3-methylpentanoate. (R)-2,3-Dihydroxy-3-methylpentanoate + NADP+ <=> (R)-3-Hydroxy-3-methyl-2-oxopentanoate + NADPH + H+ (R05068, EC 1.1.1.86). Catalysed by ketol-acid reductoisomerase: A911_03085.
9. (R)-2,3-Dihydroxy-3-methylpentanoate => (S)-3-Methyl-2-oxopentanoic acid. (R)-2,3-Dihydroxy-3-methylpentanoate <=> (S)-3-Methyl-2-oxopentanoic acid + H2O (R05070, EC 4.2.1.9). Catalysed by dihydroxy-acid dehydratase: A911_00060.
10. (S)-3-Methyl-2-oxopentanoic acid => L-Isoleucine. L-Isoleucine + 2-Oxoglutarate <=> (S)-3-Methyl-2-oxopentanoic acid + L-Glutamate (R02199, EC 2.6.1.42). Catalysed by branched-chain amino acid aminotransferase: A911_01300.

[Leucine biosynthesis, 2-oxoisovalerate => 2-oxoisocaproate (module M00432, complete in this genome)]
1. 3-Methyl-2-oxobutanoic acid + Acetyl-CoA => alpha-Isopropylmalate. alpha-Isopropylmalate + CoA <=> Acetyl-CoA + 3-Methyl-2-oxobutanoic acid + H2O (R01213, EC 2.3.3.13). Catalysed by 2-isopropylmalate synthase: A911_02650, A911_08285.
2. alpha-Isopropylmalate <=> (2R,3S)-3-Isopropylmalate. alpha-Isopropylmalate <=> 2-Isopropylmaleate + H2O (R03968, EC 4.2.1.33). Catalysed by 3-isopropylmalate/(R)-2-methylmalate dehydratase large subunit: A911_08275; 3-isopropylmalate/(R)-2-methylmalate dehydratase small subunit: leuD (A911_08270). Then: (2R,3S)-3-Isopropylmalate <=> 2-Isopropylmaleate + H2O (R04001, EC 4.2.1.33). Catalysed by 3-isopropylmalate/(R)-2-methylmalate dehydratase large subunit: A911_08275; 3-isopropylmalate/(R)-2-methylmalate dehydratase small subunit: leuD.
3. (2R,3S)-3-Isopropylmalate => 4-Methyl-2-oxopentanoate. (2R,3S)-3-Isopropylmalate + NAD+ <=> (2S)-2-Isopropyl-3-oxosuccinate + NADH + H+ (R04426, EC 1.1.1.85). Catalysed by 3-isopropylmalate dehydrogenase: A911_08280. Then: 4-Methyl-2-oxopentanoate + CO2 <=> (2S)-2-Isopropyl-3-oxosuccinate (R01652). Non-enzymatic.

[Isoleucine biosynthesis, pyruvate => 2-oxobutanoate (module M00535, partly present)]
1. Pyruvate => (R)-2-Methylmalate. Reaction R07399. No gene is listed for this step.
2. (R)-2-Methylmalate => 2-Methylmaleate. (R)-2-Methylmalate <=> 2-Methylmaleate + H2O (R03896, EC 4.2.1.35). Catalysed by 3-isopropylmalate/(R)-2-methylmalate dehydratase large subunit: A911_08275; 3-isopropylmalate/(R)-2-methylmalate dehydratase small subunit: leuD.
3. 2-Methylmaleate => D-erythro-3-Methylmalate. 2-Methylmaleate + H2O <=> D-erythro-3-Methylmalate (R03898, EC 4.2.1.35). Catalysed by 3-isopropylmalate/(R)-2-methylmalate dehydratase large subunit: A911_08275; 3-isopropylmalate/(R)-2-methylmalate dehydratase small subunit: leuD.
4. D-erythro-3-Methylmalate => 2-Oxobutanoate. 2-Oxobutanoate + CO2 + NADH + H+ <=> D-erythro-3-Methylmalate + NAD+ (R00994, EC 1.1.1.85). Catalysed by 3-isopropylmalate dehydrogenase: A911_08280.

[Further reactions]
L-Threonine => 2-Oxobutanoate. L-Threonine <=> 2-Oxobutanoate + Ammonia (R00996, EC 4.3.1.19). Catalysed by threonine dehydratase: A911_04015.
L-Leucine <=> 4-Methyl-2-oxopentanoate. L-Leucine + 2-Oxoglutarate <=> 4-Methyl-2-oxopentanoate + L-Glutamate (R01090, EC 2.6.1.42). Catalysed by branched-chain amino acid aminotransferase: A911_01300.

[Modules complete in this genome]
Valine/isoleucine biosynthesis, pyruvate => valine / 2-oxobutanoate => isoleucine (M00019)
Isoleucine biosynthesis, threonine => 2-oxobutanoate => isoleucine (M00570)
Leucine biosynthesis, 2-oxoisovalerate => 2-oxoisocaproate (M00432)
